SRR9220595.asm1 (Gibbons-Lab/2021_microbiome_course_data): Cell Envelope Biosynthesis, Cellulose Metabolism
Organism: an organism or community that the file does not name
3 reactions and 5 genes.
The model file names no subsystems; reactions are grouped by the subsystem or pathway that their identifiers have in BiGG, VMH, KEGG or MetaCyc, so a group may be only a fragment of its pathway.

1. Cellulose synthase  UDP forming
   H2O [cytosol] + 4 UDPglucose [cytosol] → Cellulose (n=4 repeating units) [periplasm] + 4 H+ [cytosol] + 4 UDP [cytosol]
   Genes: k141_376_65 and k141_376_66 and k141_376_68

2. Endo 1 4 D glucanase cellolose
   Cellulose (n=4 repeating units) + H2O → 2 Cellobiose  (periplasm)
   Genes: k141_376_67

3. Beta glucosidase  periplasmic
   Cellobiose + H2O → 2 D-Glucose  (periplasm)
   Genes: k141_631_11

Genes: k141_631_11, k141_376_67, k141_376_65, k141_376_66, k141_376_68